One subsystem of 29391.22 (emmamglass/ProbioticsAndWomensHealth), a genome-scale metabolic model of Gemella morbillorum: 17 reactions and 22 genes.
The model file names no subsystems; reactions are grouped by the subsystem or pathway that their identifiers have in BiGG, VMH, KEGG or MetaCyc, so a group may be only a fragment of its pathway.
The model names genes by KEGG entries, such as gsa:FOC50_03415. These are probably homologs, not this organism's own genes.

- (R)-Lipoic acid + 5-Aminopentanoate <=> D-Proline + Dihydrolipoate in the cytosol. 5-Aminopentanoate:lipoate oxidoreductase (cyclizing) (EC 1.21.4.1), encoded by gsa:FOC50_03415 or gmo:NCTC11323_00111 or ccha:ELD05_12230.
- Allophanate + H2O + 3 H+ => 2 CO2 + 2 NH3 in the cytosol. Urea-1-carboxylate amidohydrolase (EC 3.5.1.54), encoded by ndp:E2C04_14660.
- trans-4-Hydroxy-L-proline + NAD <=> 3-Hydroxy-L-1-pyrroline-5-carboxylate + NADH + 2 H+ in the cytosol. HPROa (EC 1.5.1.2), encoded by fpla:A4U99_07255 or gmo:NCTC11323_00069.
- NADP + trans-4-Hydroxy-L-proline <=> NADPH + 2 H+ + 3-Hydroxy-L-1-pyrroline-5-carboxylate in the cytosol. L-hydroxyproline dehydrogenase (NADP) (EC 1.5.1.2), encoded by fpla:A4U99_07255 or gmo:NCTC11323_00069.
- N4-Acetylaminobutanal + H2O + NAD <=> 4-Acetamidobutanoate + NADH + 2 H+ in the cytosol. N4-Acetylaminobutanal:NAD+ oxidoreductase (EC 1.2.1.3), encoded by gmo:NCTC11323_00755.
- 4-Aminobutanal + H2O + NADP <=> GABA + NADPH + 2 H+ in the cytosol. 4-Aminobutyraldehyde:NAD+ oxidoreductase (EC 1.2.1.3), encoded by gmo:NCTC11323_00755.
- H2O + NAD + 4-Aminobutanal <=> NADH + 2 H+ + GABA in the cytosol. 1-pyrroline dehydrogenase (EC 1.2.1.-, 1.2.1.19, 1.2.1.3), encoded by gmo:NCTC11323_00755.
- gamma-L-Glutamylputrescine + H2O + O2 => gamma-glutamyl-gamma-butyraldehyde + H2O2 + NH3 in the cytosol. rxn05124 (EC 1.4.3.-, 1.4.3.M3), encoded by bac:BamMC406_5161.
- 4-Guanidinobutanamide + H2O => 4-Guanidinobutanoate + NH3 in the cytosol. 4-Guanidinobutanamide amidohydrolase (EC 3.5.1.4), encoded by fbt:D770_25305 or vei:Veis_0353 or lagg:B0E33_10030 or gmo:NCTC11323_00329.
- Ornithine + H+ => CO2 + Putrescine in the cytosol. Ornithine Decarboxylase (EC 4.1.1.17), encoded by nsh:GXM_10276.
- Putrescine + Acetyl-CoA => N-Acetylputrescine + CoA + H+ in the cytosol. Acetyl-Coa:Putrescine N-Acetyltransferase (EC 2.3.1.57), encoded by ptt:VY86_15360 or palh:B1H58_12055 or xpo:XPG1_1961 or tpk:JO40_09430 or bko:CKF48_12830.
- (2S,4R)-2-amino-4-hydroxypentanedioate + 2-Oxoglutarate <=> (2R)-2-hydroxy-4-oxopentanedioate + L-Glutamate in the cytosol. L-erythro-4-Hydroxyglutamate:2-oxoglutarate aminotransferase (EC 2.6.1.1, 2.6.1.23), encoded by gmo:NCTC11323_00845.
- Acetyl-CoA + L-Glutamate => N-Acetyl-L-glutamate + CoA + H+ in the cytosol. Amino-Acid N-Acetyltransferase (EC 2.3.1.1), encoded by lbn:LBUCD034_1232.
- Ornithine => L-Proline + NH3 in the cytosol. L-Ornithine Ammonia-Lyase (Cyclizing; L-Proline-Forming) (EC 4.3.1.12), encoded by gmo:NCTC11323_00989.
- L-Proline + NADP <=> 1-Pyrroline-5-carboxylate + NADPH + 2 H+ in the cytosol. 1-pyrroline-5-carboxylate reductase (EC 1.5.1.2), encoded by fpla:A4U99_07255 or gmo:NCTC11323_00069.
- NAD + L-Proline <=> NADH + 2 H+ + 1-Pyrroline-5-carboxylate in the cytosol. 1-pyrroline-5-carboxylate reductase (EC 1.5.1.2), encoded by fpla:A4U99_07255 or gmo:NCTC11323_00069.
- L-Proline => D-Proline in the cytosol. Proline Racemase (EC 5.1.1.4), encoded by gmo:NCTC11323_00117.

Genes: gsa:FOC50_03415, gmo:NCTC11323_00111, ccha:ELD05_12230, lbn:LBUCD034_1232, ndp:E2C04_14660, fpla:A4U99_07255, gmo:NCTC11323_00069, gmo:NCTC11323_00755, bac:BamMC406_5161, ptt:VY86_15360, palh:B1H58_12055, xpo:XPG1_1961, tpk:JO40_09430, bko:CKF48_12830, fbt:D770_25305, vei:Veis_0353, lagg:B0E33_10030, gmo:NCTC11323_00329, gmo:NCTC11323_00117, nsh:GXM_10276, gmo:NCTC11323_00845, gmo:NCTC11323_00989

Subsystem: Arginine and proline metabolism